One subsystem of ec042 (PaulineGHG/aucomana), a genome-scale metabolic model of an organism or community that the file does not name: 3 reactions and 2 genes.

reaction | equation | compartment | EC | gene rule | PMID
beta-glucuronidase | a β-D-glucuronoside + H2O → D-glucopyranuronate + an alcohol | cytosol | - | EC042_1785 | -
RXN-14693 | D-glucopyranuronate ⇌ aldehydo-D-glucuronate | cytosol | - | - | -
uronate isomerase | aldehydo-D-glucuronate ⇌ D-fructuronate | cytosol | - | EC042_3386 | -

Genes: EC042_1785, EC042_3386

Subsystem: beta-D-glucuronide and D-glucuronate degradation